Kineococcus radiotolerans SRS30216 SEED model (ModelSEED/ProjectNotebooks): TCA Cycle
Organism: Kineococcus radiotolerans SRS30216 = ATCC BAA-149
15 reactions and 15 genes.

1. (S)-Malate hydro-lyase, EC 4.2.1.2
   L-Malate ⇌ H2O + Fumarate  (cytosol)
   Genes: peg.3150

2. Succinate:(acceptor) oxidoreductase, EC 1.3.99.1
   FAD + Succinate ⇌ Fumarate + FADH2  (cytosol)
   Genes: (peg.4026 and peg.4027) or (peg.4028) or (peg.4029)

3. Succinate:CoA ligase (ADP-forming), EC 6.2.1.5
   ATP + CoA + Succinate ⇌ ADP + Phosphate + Succinyl-CoA  (cytosol)
   Genes: peg.4395 and peg.4396

4. succinyl-CoA:enzyme N6-(dihydrolipoyl)lysine S-succinyltransferase, EC 2.3.1.61
   Succinyl-CoA + Dihydrolipoamide ⇌ CoA + S-Succinyldihydrolipoamide  (cytosol)
   Genes: peg.1984

5. 3-Carboxy-1-hydroxypropyl-ThPP:lipoamde, EC 1.2.4.2
   Lipoamide + 3-Carboxy-1-hydroxypropyl-ThPP ⇌ TPP + S-Succinyldihydrolipoamide  (cytosol)
   Genes: peg.1984

6. 2-Oxoglutarate:Thiamin diphosphate 2-oxidoreductase(decarboxylating, EC 1.2.4.2
   2-Oxoglutarate + TPP + H+ → CO2 + 3-Carboxy-1-hydroxypropyl-ThPP  (cytosol)
   Genes: peg.1984

7. Dihydrolipoamide:NAD+ oxidoreductase, EC 1.8.1.4
   NAD + Dihydrolipoamide ⇌ NADH + H+ + Lipoamide  (cytosol)
   Genes: (peg.4226) or (peg.4450)

8. (S)-Malate:(acceptor) oxidoreductase, EC 1.1.99.16
   FAD + L-Malate ⇌ Oxaloacetate + FADH2  (cytosol)
   Genes: peg.2311

9. Citrate oxaloacetate-lyase ((pro-3S)-CH2COO- -->acetate), EC 4.1.3.6
   Citrate ⇌ Acetate + Oxaloacetate  (cytosol)
   Genes: peg.4011

10. Citrate oxaloacetate-lyase ((pro-3S)-CH2COO- -> acetyl-CoA), EC 2.3.3.1
   H2O + Acetyl-CoA + Oxaloacetate → CoA + H+ + Citrate  (cytosol)
   Genes: peg.3576

11. citrate hydro-lyase, EC 4.2.1.3
   Citrate ⇌ Isocitrate  (cytosol)
   Genes: peg.2848

12. Isocitrate:NADP+ oxidoreductase (decarboxylating), EC 1.1.1.42
   NADP + Isocitrate ⇌ NADPH + H+ + Oxalosuccinate  (cytosol)
   Genes: peg.3351

13. Oxalosuccinate:NADP+ oxidoreductase (decarboxylating), EC 1.1.1.42
   H+ + Oxalosuccinate → CO2 + 2-Oxoglutarate  (cytosol)
   Genes: peg.3351

14. isocitrate hydro-lyase, EC 4.2.1.3
   Isocitrate ⇌ H2O + cis-Aconitate  (cytosol)
   Genes: peg.2848

15. citrate hydro-lyase, EC 4.2.1.3
   Citrate ⇌ H2O + cis-Aconitate  (cytosol)
   Genes: peg.2848

Genes: peg.3351, peg.2848, peg.4011, peg.3150, peg.3576, peg.4395, peg.4396, peg.4226, peg.4450, peg.4026, peg.4027, peg.4028, peg.4029, peg.2311, peg.1984